Model Exported from COBRA Toolbox (hongzhonglu/yeast_GEM_multi_omics_analysis): Alanine, aspartate and glutamate metabolism
Organism: Saccharomyces cerevisiae S288C
14 reactions and 16 genes.

- 2-oxoglutarate + L-aspartate ⇌ L-glutamate + oxaloacetate in the cytoplasm. aspartate transaminase, encoded by AAT2 [YLR027C].
- 2-oxoglutarate + L-alanine ⇌ L-glutamate + pyruvate in the cytoplasm. L-alanine transaminase, encoded by ALT1 [YLR089C].
- H2O + 2-Oxoglutaramate ⇌ 2-oxoglutarate + ammonium in the cytoplasm. Monoamide of a dicarboxylic acid amidohydrolase, encoded by NIT3 [YLR351C]. added after new annotation (PR #142)
- 2-oxoglutarate + gamma-aminobutyrate → L-glutamate + succinic semialdehyde in the cytoplasm. 4-aminobutyrate transaminase, encoded by UGA1 [YGR019W].
- 2-oxoglutarate + L-aspartate ⇌ L-glutamate + oxaloacetate in the cytoplasm. aspartate transaminase, encoded by AAT2 [YLR027C].
- H2O + L-glutamate + NAD → 2-oxoglutarate + ammonium + H+ + NADH in the cytoplasm. glutamate dehydrogenase (NAD), encoded by GDH2 [YDL215C].
- 2-oxoglutarate + ammonium + H+ + NADPH → H2O + L-glutamate + NADP(+) in the cytoplasm. glutamate dehydrogenase (NADP), encoded by GDH3 [YAL062W] or GDH1 [YOR375C].
- ammonium + ATP + L-glutamate → ADP + H+ + L-glutamine + phosphate in the cytoplasm. glutamine synthetase, encoded by GLN1 [YPR035W].
- ATP + H2O + L-aspartate + L-glutamine → AMP + diphosphate + H+ + L-asparagine + L-glutamate in the cytoplasm. asparagine synthase (glutamine-hydrolysing), encoded by ASN2 [YGR124W] or ASN1 [YPR145W].
- H2O + L-asparagine → ammonium + L-aspartate in the cytoplasm. L-asparaginase, encoded by ASP1 [YDR321W].
- 2-oxoglutarate + L-alanine ⇌ L-glutamate + pyruvate in the cytoplasm. L-Alanine:2-oxoglutarate aminotransferase, encoded by ALT2 [YDR111C]. added after new annotation (PR #142)
- 2-oxoglutarate + H+ + L-glutamine + NADH → 2 L-glutamate + NAD in the cytoplasm. glutamate synthase (NADH2), encoded by GLT1 [YDL171C].
- D-fructose 6-phosphate + L-glutamine → alpha-D-glucosamine 6-phosphate + L-glutamate in the cytoplasm. glutamine-fructose-6-phosphate transaminase, encoded by YMR084W or GFA1 [YKL104C]. alternative MetaNetX ID MNXR124393 (PR #220)
- H2O + NADP(+) + succinic semialdehyde → 2 H+ + NADPH + succinate in the cytoplasm. succinate-semialdehyde dehydrogenase (NADP), encoded by UGA2 [YBR006W].